# De Novo Triacylglycerol Biosynthesis TG(22:1(13Z)/18:3(6Z,9Z,12Z)/22:4(7Z,10Z,13Z,16Z)) (PW157820)

Organism: Bos taurus
Category: Metabolic
Propagated by homology from PW024504

## Summary
A triglyceride (TG, triacylglycerol, TAG, or triacylglyceride) is an ester derived from glycerol and three fatty acids. Triglycerides are the main constituents of body fat in humans and other animals, as well as vegetable fat. They are also present in the blood to enable the bidirectional transference of adipose fat and blood glucose from the liver, and are a major component of human skin oils. (Wikipedia) De novo biosynthesis of triglycerides is also known as the phosphatidic acid pathway, and it is mainly associated with the liver and adipose tissue. All membrane-localized enzymes are coloured dark green in the image. First, dihydroxyacetone phosphate (or glycerone phosphate) from glycolysis is used by the cytosolic enzyme glycerol-3-phosphate dehydrogenase [NAD(+)] to synthesize sn-glycerol 3-phosphate. Second, the mitochondrial outer membrane enzyme glycerol-3-phosphate acyltransferase esterifies an acyl-group to the sn-1 position of sn-glycerol 3-phosphate to form 1-acyl-sn-glycerol 3-phosphate (lysophosphatidic acid or LPA). The next three steps are localized to the endoplasmic reticulum membrane. The enzyme 1-acyl-sn-glycerol-3-phosphate acyltransferase converts LPA into phosphatidic acid (1,2-diacyl-sn-glycerol 3-phosphate) by esterifying an acyl-group to the sn-2 position of the glycerol backbone. Next, magnesium-dependent phosphatidate phosphatase catalyzes the conversion of phosphatidic acid into diacylglycerol. Last, the enzyme diacylglycerol O-acyltransferase synthesizes triacylglycerol from diacylglycerol and a fatty acyl-CoA.

## Reactions among these elements
1. Dihydroxyacetone phosphate + NADH => Glycerol 3-phosphate + NAD; enzyme: Glycerol-3-phosphate dehydrogenase [NAD(+)], cytoplasmic (GPD1)
2. Erucoyl-CoA + Glycerol 3-phosphate => Coenzyme A + LysoPA(22:1(13Z)/0:0); enzyme: Glycerol-3-phosphate acyltransferase (GNPAT)
3. LysoPA(22:1(13Z)/0:0) + γ-Linolenoyl-CoA => Coenzyme A + PA(22:1(13Z)/18:3(6Z,9Z,12Z)); enzyme: 1-Acyl-sn-glycerol-3-phosphate acyltransferase
4. PA(22:1(13Z)/18:3(6Z,9Z,12Z)) + Water => DG(22:1(13Z)/18:3(6Z,9Z,12Z)/0:0) + Phosphate; enzyme: Phosphatidate phosphatase
5. DG(22:1(13Z)/18:3(6Z,9Z,12Z)/0:0) + Adrenoyl-CoA => TG(22:1(13Z)/18:3(6Z,9Z,12Z)/22:4(7Z,10Z,13Z,16Z)) + Coenzyme A; enzyme: Diacylglycerol O-acyltransferase

## Proteins
Glycerol-3-phosphate dehydrogenase [NAD(+)], cytoplasmic (GPD1, Q5EA88)

## Metabolites
Adrenoyl-CoA; Coenzyme A; DG(22:1(13Z)/18:3(6Z,9Z,12Z)/0:0); Dihydroxyacetone phosphate; Erucoyl-CoA; Glycerol 3-phosphate; Hydrogen Ion; LysoPA(22:1(13Z)/0:0); NAD; NADH; PA(22:1(13Z)/18:3(6Z,9Z,12Z)); Phosphate; TG(22:1(13Z)/18:3(6Z,9Z,12Z)/22:4(7Z,10Z,13Z,16Z)); Water; γ-Linolenoyl-CoA